# Cardiolipin Biosynthesis CL(11:0/i-16:0/i-21:0/a-25:0) (SMP0262777)

Organism: Mus musculus
Category: Metabolite Pathway / Metabolic

## Summary
Cardiolipin (CL) is an important component of the inner mitochondrial membrane where it constitutes about 20% of the total lipid composition. It is essential for the optimal function of numerous enzymes that are involved in mitochondrial energy metabolism (Wikipedia). Cardiolipin biosynthesis occurs mainly in the mitochondria, but there also exists an alternative synthesis route for CDP-diacylglycerol that takes place in the endoplasmic reticulum. This second route may supplement this pathway. All membrane-localized enzymes are coloured dark green in the image. First, dihydroxyacetone phosphate (or glycerone phosphate) from glycolysis is used by the cytosolic enzyme glycerol-3-phosphate dehydrogenase [NAD(+)] to synthesize sn-glycerol 3-phosphate. Second, the mitochondrial outer membrane enzyme glycerol-3-phosphate acyltransferase esterifies an acyl-group to the sn-1 position of sn-glycerol 3-phosphate to form 1-acyl-sn-glycerol 3-phosphate (lysophosphatidic acid or LPA). Third, the enzyme 1-acyl-sn-glycerol-3-phosphate acyltransferase converts LPA into phosphatidic acid (PA or 1,2-diacyl-sn-glycerol 3-phosphate) by esterifying an acyl-group to the sn-2 position of the glycerol backbone. PA is then transferred to the inner mitochondrial membrane to continue cardiolipin synthesis. Fourth, magnesium-dependent phosphatidate cytidylyltransferase catalyzes the conversion of PA into CDP-diacylglycerol. Fifth, CDP-diacylglycerol--glycerol-3-phosphate 3-phosphatidyltransferase synthesizes phosphatidylglycerophosphate (PGP). Sixth, phosphatidylglycerophosphatase and protein-tyrosine phosphatase dephosphorylates PGP to form phosphatidylglycerol (PG). Last, cardiolipin synthase catalyzes the synthesis of cardiolipin by transferring a phosphatidyl group from a second CDP-diacylglycerol to PG. It requires a divalent metal cation cofactor.

## References
PMID 3027100, PMID 3755721, PMID 3015943, PMID 1721057, PMID 16682971, PMID 16141072